One subsystem of Psychrobacter_sp__S38_bc33__testmultiplegenomes_RAST_fbamodel_SEED_model (TheMEMOLab/SalmonMicrobialGenomeAtlas_SMGA), a genome-scale metabolic model of Psychrobacter sp.: 4 reactions and 3 genes.
The model file names no subsystems; reactions are grouped by the subsystem or pathway that their identifiers have in BiGG, VMH, KEGG or MetaCyc, so a group may be only a fragment of its pathway.

1. sn-Glycero-3-phosphocholine glycerophosphohydrolase, EC 3.1.4.2, 3.1.4.46
   H2O + Glycerophosphocholine → H+ + Glycerol-3-phosphate + Choline  (cytosol_0)
   Genes: Psychrobacter_sp._S38_bc33__testmultiplegenomes.RAST.CDS.2000 or Psychrobacter_sp._S38_bc33__testmultiplegenomes.RAST.CDS.2825

2. sn-Glycerol-3-phosphate:NADP+ 2-oxidoreductase, EC 1.1.1.94
   NADP + Glycerol-3-phosphate ⇌ NADPH + H+ + Glycerone-phosphate  (cytosol_0)
   Genes: Psychrobacter_sp._S38_bc33__testmultiplegenomes.RAST.CDS.2152

3. sn-Glycerol-3-phosphate:NAD+ 2-oxidoreductase, EC 1.1.1.8, 1.1.1.94
   NAD + Glycerol-3-phosphate ⇌ NADH + H+ + Glycerone-phosphate  (cytosol_0)
   Genes: Psychrobacter_sp._S38_bc33__testmultiplegenomes.RAST.CDS.2152

4. sn-Glycero-3-phosphoethanolamine glycerophosphohydrolase, EC 3.1.4.2, 3.1.4.46
   H2O + Glycerophosphoethanolamine → H+ + Glycerol-3-phosphate + Aminoethanol  (cytosol_0)
   Genes: Psychrobacter_sp._S38_bc33__testmultiplegenomes.RAST.CDS.2825 or Psychrobacter_sp._S38_bc33__testmultiplegenomes.RAST.CDS.2000

Genes: Psychrobacter_sp._S38_bc33__testmultiplegenomes.RAST.CDS.2152, Psychrobacter_sp._S38_bc33__testmultiplegenomes.RAST.CDS.2000, Psychrobacter_sp._S38_bc33__testmultiplegenomes.RAST.CDS.2825

Subsystem: Glycerophospholipid metabolism